A KEGG organism pathway
Organism: Kitasatospora setae (Prokaryotes > Bacteria > Actinomycetota > Kitasatospora) (part 4 of 9)
The steps and any description are KEGG's general ones. This genome's genes are matched to them by orthology.

[Reaction sequence 53]
Step 11: Hydrogenobyrinate a,c diamide <=> Cob(II)yrinate a,c diamide. Hydrogenobyrinate a,c diamide + Cobalt ion + ATP + H2O <=> Cob(II)yrinate a,c diamide + Orthophosphate + ADP + H+ (R05227, EC 6.6.1.2). Catalysed by cobaltochelatase CobN: cobN (KSE_64800).

[Reaction sequence 54 (genes listed for only part of it)]
Step 1: L-Leucine <=> 4-Methyl-2-oxopentanoate. L-Leucine + 2-Oxoglutarate <=> 4-Methyl-2-oxopentanoate + L-Glutamate (R01090, EC 2.6.1.42). Catalysed by branched-chain amino acid aminotransferase: KSE_14640, ilvE2, ilvE1.
Step 2: 4-Methyl-2-oxopentanoate + Enzyme N6-(lipoyl)lysine => [Dihydrolipoyllysine-residue (2-methylpropanoyl)transferase] S-(3-methylbutanoyl)dihydrolipoyllysine. 4-Methyl-2-oxopentanoate + Thiamin diphosphate <=> 3-Methyl-1-hydroxybutyl-ThPP + CO2 (R07601, EC 1.2.4.4). Catalysed by 2-oxoisovalerate dehydrogenase E1 component subunit alpha: bkdF (KSE_38670), bkdA (KSE_39710); 2-oxoisovalerate dehydrogenase E1 component subunit beta: bkdG (KSE_38660), bkdB (KSE_39720). Then: 3-Methyl-1-hydroxybutyl-ThPP + Enzyme N6-(lipoyl)lysine <=> [Dihydrolipoyllysine-residue (2-methylpropanoyl)transferase] S-(3-methylbutanoyl)dihydrolipoyllysine + Thiamin diphosphate (R07602, EC 1.2.4.4). Catalysed by 2-oxoisovalerate dehydrogenase E1 component subunit alpha: bkdF, bkdA; 2-oxoisovalerate dehydrogenase E1 component subunit beta: bkdG, bkdB.
Step 3: [Dihydrolipoyllysine-residue (2-methylpropanoyl)transferase] S-(3-methylbutanoyl)dihydrolipoyllysine <=> 3-Methylbutanoyl-CoA + Enzyme N6-(dihydrolipoyl)lysine. 3-Methylbutanoyl-CoA + Enzyme N6-(dihydrolipoyl)lysine <=> CoA + [Dihydrolipoyllysine-residue (2-methylpropanoyl)transferase] S-(3-methylbutanoyl)dihydrolipoyllysine (R04097, EC 2.3.1.168). Catalysed by 2-oxoisovalerate dehydrogenase E2 component (dihydrolipoyl transacylase): bkdH (KSE_38650), bkdC (KSE_39730).
Step 4: Enzyme N6-(dihydrolipoyl)lysine <=> Enzyme N6-(lipoyl)lysine. Reaction R07618 (lpd1, lpd2), as in step 6 of reaction sequence 2.
Step 5: From the product of step 3: 3-Methylbutanoyl-CoA <=> 3-Methylcrotonyl-CoA. 3-Methylbutanoyl-CoA + FAD <=> 3-Methylcrotonyl-CoA + FADH2 (R04095, EC 1.3.8.7). Catalysed by acyl-CoA dehydrogenase: KSE_16820, KSE_18180.
Step 6: 3-Methylcrotonyl-CoA <=> 3-Methylglutaconyl-CoA. ATP + 3-Methylcrotonyl-CoA + HCO3- <=> ADP + Orthophosphate + 3-Methylglutaconyl-CoA (R04138, EC 6.4.1.4). Catalysed by 3-methylcrotonyl-CoA carboxylase alpha subunit: accA (KSE_26830); 3-methylcrotonyl-CoA carboxylase beta subunit: accB (KSE_26820).
Step 7: 3-Methylglutaconyl-CoA <=> (S)-3-Hydroxy-3-methylglutaryl-CoA. Reaction R02085. No gene is listed for this step.
Step 8: (S)-3-Hydroxy-3-methylglutaryl-CoA <=> Acetoacetate. (S)-3-Hydroxy-3-methylglutaryl-CoA <=> Acetyl-CoA + Acetoacetate (R01360, EC 4.1.3.4). Catalysed by hydroxymethylglutaryl-CoA lyase: hmgL (KSE_26840).

[Reaction sequence 55 (genes listed for only part of it)]
Step 1: Phosphoenolpyruvate + D-Erythrose 4-phosphate <=> 2-Dehydro-3-deoxy-D-arabino-heptonate 7-phosphate. Phosphoenolpyruvate + D-Erythrose 4-phosphate + H2O <=> 2-Dehydro-3-deoxy-D-arabino-heptonate 7-phosphate + Orthophosphate (R01826, EC 2.5.1.54). Catalysed by 3-deoxy-7-phosphoheptulonate synthase: KSE_18050, aroH (KSE_21560), KSE_58320, KSE_59050.
Step 2: 2-Dehydro-3-deoxy-D-arabino-heptonate 7-phosphate <=> 3-Dehydroquinate. 2-Dehydro-3-deoxy-D-arabino-heptonate 7-phosphate <=> 3-Dehydroquinate + Orthophosphate (R03083, EC 4.2.3.4). Catalysed by 3-dehydroquinate synthase: aroB (KSE_14130).
Step 3: 3-Dehydroquinate <=> 3-Dehydroshikimate. 3-Dehydroquinate <=> 3-Dehydroshikimate + H2O (R03084, EC 4.2.1.10). Catalysed by 3-dehydroquinate dehydratase II: aroQ (KSE_14120).
Step 4: 3-Dehydroshikimate <=> Shikimate. Reaction R02413. No gene is listed for this step.
Step 5: Shikimate <=> Shikimate 3-phosphate. ATP + Shikimate <=> ADP + Shikimate 3-phosphate (R02412, EC 2.7.1.71). Catalysed by shikimate kinase: aroK (KSE_14140).
Step 6: Shikimate 3-phosphate <=> 5-O-(1-Carboxyvinyl)-3-phosphoshikimate. Phosphoenolpyruvate + Shikimate 3-phosphate <=> Orthophosphate + 5-O-(1-Carboxyvinyl)-3-phosphoshikimate (R03460, EC 2.5.1.19). Catalysed by 3-phosphoshikimate 1-carboxyvinyltransferase: aroA1 (KSE_19030), aroA2 (KSE_49160).
Step 7: 5-O-(1-Carboxyvinyl)-3-phosphoshikimate <=> Chorismate. 5-O-(1-Carboxyvinyl)-3-phosphoshikimate <=> Chorismate + Orthophosphate (R01714, EC 4.2.3.5). Catalysed by chorismate synthase: aroC1 (KSE_14150), aroC2 (KSE_58260).

[Reaction sequence 56]
Step 1: L-Glutamine <=> Carbamoyl phosphate. Reaction R00575 (KSE_08120, carB, carA), as in step 2 of reaction sequence 22.
Step 2: Carbamoyl phosphate <=> N-Carbamoyl-L-aspartate. Carbamoyl phosphate + L-Aspartate <=> Orthophosphate + N-Carbamoyl-L-aspartate (R01397, EC 2.1.3.2). Catalysed by aspartate carbamoyltransferase catalytic subunit: pyrB (KSE_40620).
Step 3: N-Carbamoyl-L-aspartate <=> (S)-Dihydroorotate. (S)-Dihydroorotate + H2O <=> N-Carbamoyl-L-aspartate (R01993, EC 3.5.2.3). Catalysed by dihydroorotase: pyrC (KSE_13930).
Step 4: (S)-Dihydroorotate <=> Orotate. (S)-Dihydroorotate + Quinone <=> Orotate + Hydroquinone (R01868, EC 1.3.5.2). Catalysed by dihydroorotate dehydrogenase: pyrD (KSE_13890).
Step 5: Orotate + 5-Phospho-alpha-D-ribose 1-diphosphate <=> Orotidine 5'-phosphate. Orotidine 5'-phosphate + Diphosphate <=> Orotate + 5-Phospho-alpha-D-ribose 1-diphosphate (R01870, EC 2.4.2.10). Catalysed by orotate phosphoribosyltransferase: pyrE (KSE_38380).
Step 6: Orotidine 5'-phosphate <=> UMP. Orotidine 5'-phosphate <=> UMP + CO2 (R00965, EC 4.1.1.23). Catalysed by orotidine-5'-phosphate decarboxylase: pyrF (KSE_13880).

[Reaction sequence 57]
Step 1: 5-Amino-6-(1-D-ribitylamino)uracil <=> 5-Amino-5-(4-hydroxybenzyl)-6-(D-ribitylimino)-5,6-dihydrouracil. 5-Amino-6-(1-D-ribitylamino)uracil + L-Tyrosine + S-Adenosyl-L-methionine <=> 5-Amino-5-(4-hydroxybenzyl)-6-(D-ribitylimino)-5,6-dihydrouracil + Iminoglycine + L-Methionine + 5'-Deoxyadenosine (R12161, EC 2.5.1.147). Catalysed by FO synthase: fbiC (KSE_45370).
Step 2: 5-Amino-5-(4-hydroxybenzyl)-6-(D-ribitylimino)-5,6-dihydrouracil <=> 7,8-Didemethyl-8-hydroxy-5-deazariboflavin. 5-Amino-5-(4-hydroxybenzyl)-6-(D-ribitylimino)-5,6-dihydrouracil + S-Adenosyl-L-methionine <=> 7,8-Didemethyl-8-hydroxy-5-deazariboflavin + Ammonia + L-Methionine + 5'-Deoxyadenosine (R12162, EC 4.3.1.32). Catalysed by FO synthase: fbiC.
Step 3: New starting compound: (2S)-2-Phospholactate <=> (2S)-Lactyl-2-diphospho-5'-guanosine. (2S)-2-Phospholactate + GTP <=> (2S)-Lactyl-2-diphospho-5'-guanosine + Diphosphate (R09397, EC 2.7.7.68). Catalysed by 2-phospho-L-lactate/phosphoenolpyruvate guanylyltransferase: KSE_51470.
Step 4: (2S)-Lactyl-2-diphospho-5'-guanosine + 7,8-Didemethyl-8-hydroxy-5-deazariboflavin <=> Coenzyme F420-0. 7,8-Didemethyl-8-hydroxy-5-deazariboflavin + (2S)-Lactyl-2-diphospho-5'-guanosine <=> Coenzyme F420-0 + GMP (R09398, EC 2.7.8.28). Catalysed by LPPG:FO 2-phospho-L-lactate transferase: fbiA (KSE_29430).
Step 5: Coenzyme F420-0 <=> Coenzyme F420-1. Coenzyme F420-0 + GTP + L-Glutamate <=> Coenzyme F420-1 + GDP + Orthophosphate (R09399, EC 6.3.2.31). Catalysed by dehydro coenzyme F420 reductase / coenzyme F420-0:L-glutamate ligase / coenzyme F420-1:gamma-L-glutamate ligase: fbiB (KSE_29440).
Step 6: Coenzyme F420-1 <=> Coenzyme F420. Coenzyme F420-1 + GTP + L-Glutamate <=> Coenzyme F420 + GDP + Orthophosphate (R09400, EC 6.3.2.34). Catalysed by dehydro coenzyme F420 reductase / coenzyme F420-0:L-glutamate ligase / coenzyme F420-1:gamma-L-glutamate ligase: fbiB.

[Reaction sequence 58 (genes listed for only part of it)]
Step 1: Malonyl-[acyl-carrier protein] <=> Malonyl-[acp] methyl ester. Reaction R09543. No gene is listed for this step.
Step 2: Malonyl-[acp] methyl ester <=> 3-Ketoglutaryl-[acp] methyl ester. Malonyl-[acp] methyl ester + Malonyl-[acyl-carrier protein] <=> 3-Ketoglutaryl-[acp] methyl ester + CO2 + Acyl-carrier protein (R10115, EC 2.3.1.179). Catalysed by 3-oxoacyl-[acyl-carrier-protein] synthase II: fabF1 (KSE_15050), fabF2 (KSE_25000), KSE_42420, fabF7 (KSE_59460), fabF3 (KSE_65090), KSE_65120, KSE_65980, KSE_65990, fabF4 (KSE_67350), KSE_67380.
Step 3: 3-Ketoglutaryl-[acp] methyl ester <=> 3-Hydroxyglutaryl-[acp] methyl ester. 3-Ketoglutaryl-[acp] methyl ester + NADPH + H+ <=> 3-Hydroxyglutaryl-[acp] methyl ester + NADP+ (R10116, EC 1.1.1.100). Catalysed by 3-oxoacyl-[acyl-carrier protein] reductase: KSE_11260, KSE_17510, fabG (KSE_42370), KSE_46920, KSE_56930, KSE_57080, KSE_64480, KSE_65960, KSE_75270.
Step 4: 3-Hydroxyglutaryl-[acp] methyl ester <=> Enoylglutaryl-[acp] methyl ester. 3-Hydroxyglutaryl-[acp] methyl ester <=> Enoylglutaryl-[acp] methyl ester + H2O (R10117, EC 4.2.1.59). Catalysed by 3-hydroxyacyl-[acyl-carrier-protein] dehydratase: fabZ (KSE_42390).
Step 5: Enoylglutaryl-[acp] methyl ester <=> Glutaryl-[acp] methyl ester. Reaction R10118. No gene is listed for this step.
Step 6: Glutaryl-[acp] methyl ester <=> 3-Ketopimeloyl-[acp] methyl ester. Glutaryl-[acp] methyl ester + Malonyl-[acyl-carrier protein] <=> 3-Ketopimeloyl-[acp] methyl ester + CO2 + Acyl-carrier protein (R10119, EC 2.3.1.179). Catalysed by 3-oxoacyl-[acyl-carrier-protein] synthase II: fabF1, fabF2, KSE_42420, fabF7, fabF3, KSE_65120, KSE_65980, KSE_65990, fabF4, KSE_67380.
Step 7: 3-Ketopimeloyl-[acp] methyl ester <=> 3-Hydroxypimeloyl-[acp] methyl ester. 3-Ketopimeloyl-[acp] methyl ester + NADPH + H+ <=> 3-Hydroxypimeloyl-[acp] methyl ester + NADP+ (R10120, EC 1.1.1.100). Catalysed by 3-oxoacyl-[acyl-carrier protein] reductase: KSE_11260, KSE_17510, fabG, KSE_46920, KSE_56930, KSE_57080, KSE_64480, KSE_65960, KSE_75270.
Step 8: 3-Hydroxypimeloyl-[acp] methyl ester <=> Enoylpimeloyl-[acp] methyl ester. 3-Hydroxypimeloyl-[acp] methyl ester <=> Enoylpimeloyl-[acp] methyl ester + H2O (R10121, EC 4.2.1.59). Catalysed by 3-hydroxyacyl-[acyl-carrier-protein] dehydratase: fabZ.
Step 9: Enoylpimeloyl-[acp] methyl ester <=> Pimeloyl-[acyl-carrier protein] methyl ester. Reaction R10122. No gene is listed for this step.
Step 10: Pimeloyl-[acyl-carrier protein] methyl ester <=> Pimeloyl-[acyl-carrier protein]. Reaction R09725. No gene is listed for this step.

[Reaction sequence 59 (genes listed for only part of it)]
Step 1: Phenylacetic acid <=> Phenylacetyl-CoA. Reaction R02539. No gene is listed for this step.
Step 2: Phenylacetyl-CoA <=> 2-(1,2-Epoxy-1,2-dihydrophenyl)acetyl-CoA. Phenylacetyl-CoA + Oxygen + NADPH + H+ <=> 2-(1,2-Epoxy-1,2-dihydrophenyl)acetyl-CoA + H2O + NADP+ (R09838, EC 1.14.13.149). Catalysed by ring-1,2-phenylacetyl-CoA epoxidase subunit PaaA: paaA (KSE_62110); ring-1,2-phenylacetyl-CoA epoxidase subunit PaaB: paaB (KSE_62120); ring-1,2-phenylacetyl-CoA epoxidase subunit PaaC: paaC (KSE_62130); ring-1,2-phenylacetyl-CoA epoxidase subunit PaaD: paaD (KSE_62140); ring-1,2-phenylacetyl-CoA epoxidase subunit PaaE: paaE (KSE_62150).
Step 3: 2-(1,2-Epoxy-1,2-dihydrophenyl)acetyl-CoA <=> 2-Oxepin-2(3H)-ylideneacetyl-CoA (R09837, EC 5.3.3.18). Catalysed by 2-(1,2-epoxy-1,2-dihydrophenyl)acetyl-CoA isomerase: KSE_48510.
Step 4: 2-Oxepin-2(3H)-ylideneacetyl-CoA <=> 3-Oxo-5,6-dehydrosuberyl-CoA semialdehyde. Reaction R09836. No gene is listed for this step.
Step 5: 3-Oxo-5,6-dehydrosuberyl-CoA semialdehyde <=> 3-Oxo-5,6-dehydrosuberyl-CoA. Reaction R09820. No gene is listed for this step.
Step 6: 3-Oxo-5,6-dehydrosuberyl-CoA <=> 5-Carboxy-2-pentenoyl-CoA. 3-Oxo-5,6-dehydrosuberyl-CoA + CoA <=> 5-Carboxy-2-pentenoyl-CoA + Acetyl-CoA (R09839, EC 2.3.1.223). Catalysed by 2-(1,2-epoxy-1,2-dihydrophenyl)acetyl-CoA isomerase: KSE_48510.
Step 7: 5-Carboxy-2-pentenoyl-CoA <=> (3S)-3-Hydroxyadipyl-CoA. 5-Carboxy-2-pentenoyl-CoA + H2O <=> (3S)-3-Hydroxyadipyl-CoA (R06942, EC 4.2.1.17). Catalysed by enoyl-CoA hydratase: KSE_61760; 3-hydroxyacyl-CoA dehydrogenase / enoyl-CoA hydratase / 3-hydroxybutyryl-CoA epimerase: KSE_18890.
Step 8: (3S)-3-Hydroxyadipyl-CoA <=> 3-Oxoadipyl-CoA. (3S)-3-Hydroxyadipyl-CoA + NAD+ <=> 3-Oxoadipyl-CoA + NADH + H+ (R06941, EC 1.1.1.157, 1.1.1.35). Catalysed by 3-hydroxybutyryl-CoA dehydrogenase: KSE_15130, KSE_56530; 3-hydroxyacyl-CoA dehydrogenase / enoyl-CoA hydratase / 3-hydroxybutyryl-CoA epimerase: KSE_18890.
Step 9: 3-Oxoadipyl-CoA <=> Succinyl-CoA. Succinyl-CoA + Acetyl-CoA <=> CoA + 3-Oxoadipyl-CoA (R00829, EC 2.3.1.16). Catalysed by acetyl-CoA acyltransferase: KSE_55070.

[Reaction sequence 60 (genes listed for only part of it)]
Step 1: Sulfur-carrier protein <=> Adenylyl-[sulfur-carrier protein]. Reaction R07459. No gene is listed for this step.
Step 2: Adenylyl-[sulfur-carrier protein] <=> Thiocarboxy-[sulfur-carrier protein]. Reaction R07461. No gene is listed for this step.
Step 3: New starting compound: Glycine <=> Iminoglycine. Glycine + Oxygen <=> Iminoglycine + Hydrogen peroxide (R07463, EC 1.4.3.19). Catalysed by glycine oxidase: goxB (KSE_21480).
Step 4: 1-Deoxy-D-xylulose 5-phosphate + Iminoglycine + Thiocarboxy-[sulfur-carrier protein] <=> 2-[(2R,5Z)-2-Carboxy-4-methylthiazol-5(2H)-ylidene]ethyl phosphate. 1-Deoxy-D-xylulose 5-phosphate + Iminoglycine + Thiocarboxy-[sulfur-carrier protein] <=> 2-[(2R,5Z)-2-Carboxy-4-methylthiazol-5(2H)-ylidene]ethyl phosphate + Sulfur-carrier protein + 2 H2O (R10247, EC 2.8.1.10). Catalysed by thiazole synthase: thiG (KSE_21500).
Step 5: 2-[(2R,5Z)-2-Carboxy-4-methylthiazol-5(2H)-ylidene]ethyl phosphate <=> 2-(2-Carboxy-4-methylthiazol-5-yl)ethyl phosphate. Reaction R09977. No gene is listed for this step.
Step 6: New starting compound: Aminoimidazole ribotide <=> 4-Amino-2-methyl-5-(phosphooxymethyl)pyrimidine. Aminoimidazole ribotide + S-Adenosyl-L-methionine <=> 4-Amino-2-methyl-5-(phosphooxymethyl)pyrimidine + 5'-Deoxyadenosine + L-Methionine + Formate + CO (R03472, EC 4.1.99.17). Catalysed by phosphomethylpyrimidine synthase: thiC (KSE_39900).
Step 7: 4-Amino-2-methyl-5-(phosphooxymethyl)pyrimidine <=> 4-Amino-5-hydroxymethyl-2-methylpyrimidine diphosphate. ATP + 4-Amino-2-methyl-5-(phosphooxymethyl)pyrimidine <=> ADP + 4-Amino-5-hydroxymethyl-2-methylpyrimidine diphosphate (R04509, EC 2.7.4.7). Catalysed by hydroxymethylpyrimidine/phosphomethylpyrimidine kinase: thiD (KSE_51550).
Step 8: 4-Amino-5-hydroxymethyl-2-methylpyrimidine diphosphate + 2-(2-Carboxy-4-methylthiazol-5-yl)ethyl phosphate <=> Thiamin monophosphate. 4-Amino-5-hydroxymethyl-2-methylpyrimidine diphosphate + 2-(2-Carboxy-4-methylthiazol-5-yl)ethyl phosphate <=> Thiamin monophosphate + Diphosphate + CO2 (R10712, EC 2.5.1.3). Catalysed by thiamine-phosphate pyrophosphorylase: thiE (KSE_21450).
Step 9: Thiamin monophosphate <=> Thiamin diphosphate. ATP + Thiamin monophosphate <=> ADP + Thiamin diphosphate (R00617, EC 2.7.4.16). Catalysed by thiamine-monophosphate kinase: thiL (KSE_51530).

[Reaction sequence 61 (genes listed for only part of it)]
Step 1: trans-Cinnamate <=> cis-3-(3-Carboxyethenyl)-3,5-cyclohexadiene-1,2-diol. trans-Cinnamate + Oxygen + NADH + H+ <=> cis-3-(3-Carboxyethenyl)-3,5-cyclohexadiene-1,2-diol + NAD+ (R06783, EC 1.14.12.19). Catalysed by 3-phenylpropionate/trans-cinnamate dioxygenase ferredoxin reductase component: KSE_18230; 3-phenylpropionate/trans-cinnamate dioxygenase ferredoxin component: KSE_55630.
Step 2: cis-3-(3-Carboxyethenyl)-3,5-cyclohexadiene-1,2-diol <=> trans-2,3-Dihydroxycinnamate. Reaction R06785. No gene is listed for this step.
Step 3: From the substrate of step 1: trans-Cinnamate <=> trans-3-Hydroxycinnamate. Reaction R06781. No gene is listed for this step.
Step 4: trans-3-Hydroxycinnamate <=> trans-2,3-Dihydroxycinnamate. trans-3-Hydroxycinnamate + Oxygen + NADH + H+ <=> trans-2,3-Dihydroxycinnamate + H2O + NAD+ (R06787, EC 1.14.13.127). Catalysed by 3-(3-hydroxy-phenyl)propionate hydroxylase: KSE_53620.
Step 5: trans-2,3-Dihydroxycinnamate <=> 2-Hydroxy-6-ketononatrienedioate. Reaction R06788. No gene is listed for this step.
Step 6: 2-Hydroxy-6-ketononatrienedioate <=> 2-Hydroxy-2,4-pentadienoate. Reaction R06789. No gene is listed for this step.
Step 7: 2-Hydroxy-2,4-pentadienoate <=> 4-Hydroxy-2-oxopentanoate. 2-Hydroxy-2,4-pentadienoate + H2O <=> 4-Hydroxy-2-oxopentanoate (R02601, EC 4.2.1.80). Catalysed by 2-keto-4-pentenoate hydratase: KSE_23730.
Step 8: 4-Hydroxy-2-oxopentanoate <=> Acetaldehyde. Acetaldehyde + Pyruvate <=> 4-Hydroxy-2-oxopentanoate (R00750, EC 4.1.3.39). Catalysed by 4-hydroxy 2-oxovalerate aldolase: KSE_23710.
Step 9: Acetaldehyde <=> Acetyl-CoA. Acetaldehyde + CoA + NAD+ <=> Acetyl-CoA + NADH + H+ (R00228, EC 1.2.1.10). Catalysed by acetaldehyde dehydrogenase / alcohol dehydrogenase: adhE (KSE_27680); acetaldehyde dehydrogenase: KSE_23720.

[Reaction sequence 62 (genes listed for only part of it)]
Step 1: Xanthine <=> Urate. Reaction R02103 or R02107. No gene is listed for this step.
Step 2: Urate <=> 5-Hydroxyisourate. Urate + Oxygen + H2O <=> 5-Hydroxyisourate + Hydrogen peroxide (R02106, EC 1.7.3.3). Catalysed by urate oxidase: KSE_63370.
Step 3: 5-Hydroxyisourate <=> 5-Hydroxy-2-oxo-4-ureido-2,5-dihydro-1H-imidazole-5-carboxylate. 5-Hydroxyisourate + H2O <=> 5-Hydroxy-2-oxo-4-ureido-2,5-dihydro-1H-imidazole-5-carboxylate (R06601, EC 3.5.2.17). Catalysed by 5-hydroxyisourate hydrolase: KSE_63380.
Step 4: 5-Hydroxy-2-oxo-4-ureido-2,5-dihydro-1H-imidazole-5-carboxylate <=> (S)-Allantoin. 5-Hydroxy-2-oxo-4-ureido-2,5-dihydro-1H-imidazole-5-carboxylate <=> (S)-Allantoin + CO2 (R06604, EC 4.1.1.97). Catalysed by 2-oxo-4-hydroxy-4-carboxy-5-ureidoimidazoline decarboxylase: KSE_30370, KSE_63390.
Step 5: (S)-Allantoin <=> Allantoate. (S)-Allantoin + H2O <=> Allantoate (R02425, EC 3.5.2.5). Catalysed by allantoinase: pucH (KSE_63450).
Step 6: Allantoate <=> Urea. Allantoate + H2O <=> (S)-Ureidoglycolate + Urea (R02422, EC 3.5.3.4). Catalysed by allantoicase: alc (KSE_63460).

[Reaction sequence 63 (genes listed for only part of it)]
Step 1: L-Tryptophan <=> L-Formylkynurenine. L-Tryptophan + Oxygen <=> L-Formylkynurenine (R00678, EC 1.13.11.11). Catalysed by tryptophan 2,3-dioxygenase: KSE_24420.
Step 2: L-Formylkynurenine <=> L-Kynurenine. Reaction R01959. No gene is listed for this step.
Step 3: L-Kynurenine <=> 3-Hydroxy-L-kynurenine. Reaction R01960. No gene is listed for this step.
Step 4: 3-Hydroxy-L-kynurenine <=> 3-Hydroxyanthranilate. 3-Hydroxy-L-kynurenine + H2O <=> 3-Hydroxyanthranilate + L-Alanine (R02668, EC 3.7.1.3). Catalysed by kynureninase: kynU (KSE_24430).
Step 5: 3-Hydroxyanthranilate <=> 2-Amino-3-carboxymuconate semialdehyde. Reaction R02665. No gene is listed for this step.
Step 6: 2-Amino-3-carboxymuconate semialdehyde <=> Quinolinate. Quinolinate + H2O <=> 2-Amino-3-carboxymuconate semialdehyde (R04293). Non-enzymatic.
Step 7: Quinolinate <=> Nicotinate D-ribonucleotide. Reaction R03348 (nadC), as in step 3 of reaction sequence 26.
Step 8: Nicotinate D-ribonucleotide <=> Deamino-NAD+. Reaction R03005 (nadD), as in step 4 of reaction sequence 26.
Step 9: Deamino-NAD+ <=> NAD+. Reaction R00257 (nadE), as in step 5 of reaction sequence 26.

[Reaction sequence 64 (genes listed for only part of it)]
Step 1: L-Tyrosine <=> 3-(4-Hydroxyphenyl)pyruvate. L-Tyrosine + 2-Oxoglutarate <=> 3-(4-Hydroxyphenyl)pyruvate + L-Glutamate (R00734, EC 2.6.1.1, 2.6.1.9). Catalysed by aspartate aminotransferase: aspC (KSE_32080); histidinol-phosphate aminotransferase: hisC, pat, cobC.
Step 2: 3-(4-Hydroxyphenyl)pyruvate <=> Homogentisate. 3-(4-Hydroxyphenyl)pyruvate + Oxygen <=> Homogentisate + CO2 (R02521, EC 1.13.11.27). Catalysed by 4-hydroxyphenylpyruvate dioxygenase: hpd (KSE_61820).
Step 3: Homogentisate <=> 4-Maleylacetoacetate. Homogentisate + Oxygen <=> 4-Maleylacetoacetate (R02519, EC 1.13.11.5). Catalysed by homogentisate 1,2-dioxygenase: KSE_61810.
Step 4: 4-Maleylacetoacetate <=> 4-Fumarylacetoacetate. Reaction R03181. No gene is listed for this step.
Step 5: 4-Fumarylacetoacetate <=> Acetoacetate + Fumarate. Acetoacetate + Fumarate <=> 4-Fumarylacetoacetate + H2O (R01364, EC 3.7.1.2). Catalysed by fumarylacetoacetase: fah (KSE_61790).

[Reaction sequence 65 (genes listed for only part of it)]
Step 1: D-Glucose 1-phosphate <=> ADP-glucose. Reaction R00948. No gene is listed for this step.
Step 2: ADP-glucose <=> Amylose. Reaction R02421. No gene is listed for this step.
Step 3: Amylose <=> Starch (R02110, EC 2.4.1.18). Catalysed by 1,4-alpha-glucan branching enzyme: glgB (KSE_50660).
Step 4: Starch <=> Maltodextrin. Starch + n H2O <=> (n+1) Maltodextrin (R11261, EC 3.2.1.68). Catalysed by isoamylase: KSE_00960t, glgX (KSE_20060), KSE_50810, KSE_75780t.
Step 5: Maltodextrin <=> 1-alpha-D-[(1->4)-alpha-D-Glucosyl](n-1)-alpha-D-glucopyranoside (R01824, EC 5.4.99.15). Catalysed by (1->4)-alpha-D-glucan 1-alpha-D-glucosylmutase: treY (KSE_20080).
Step 6: 1-alpha-D-[(1->4)-alpha-D-Glucosyl](n-1)-alpha-D-glucopyranoside <=> alpha,alpha-Trehalose. 1-alpha-D-[(1->4)-alpha-D-Glucosyl](n-1)-alpha-D-glucopyranoside + H2O <=> alpha,alpha-Trehalose + Maltodextrin (R11256, EC 3.2.1.141). Catalysed by maltooligosyltrehalose trehalohydrolase: treZ (KSE_20090).

[Reaction sequence 66 (genes listed for only part of it)]
Step 1: Acetyl-CoA <=> Malonyl-CoA. ATP + Acetyl-CoA + HCO3- <=> ADP + Orthophosphate + Malonyl-CoA (R00742, EC 6.4.1.2). Catalysed by acetyl-CoA carboxylase, biotin carboxylase subunit: KSE_72510; acetyl-CoA carboxylase biotin carboxyl carrier protein: KSE_72500; acetyl-CoA/propionyl-CoA/long-chain acyl-CoA carboxylase, biotin carboxylase, biotin carboxyl carrier protein: KSE_29850.
Step 2: Malonyl-CoA <=> Malonyl-[acyl-carrier protein]. Malonyl-CoA + Acyl-carrier protein <=> CoA + Malonyl-[acyl-carrier protein] (R01626, EC 2.3.1.39). Catalysed by [acyl-carrier-protein] S-malonyltransferase: fabD1 (KSE_24970), fabD2 (KSE_42300), KSE_70500, bfmI (KSE_73570).
Step 3: From the substrate of step 1: Acetyl-CoA <=> Acetyl-[acyl-carrier protein]. Reaction R01624. No gene is listed for this step.
Step 4: Acetyl-[acyl-carrier protein] + Malonyl-[acyl-carrier protein] <=> Acetoacetyl-[acp]. Acetyl-[acyl-carrier protein] + Malonyl-[acyl-carrier protein] <=> Acetoacetyl-[acp] + CO2 + Acyl-carrier protein (R04355, EC 2.3.1.179). Catalysed by 3-oxoacyl-[acyl-carrier-protein] synthase II: fabF1, fabF2, KSE_42420, fabF7, fabF3, KSE_65120, KSE_65980, KSE_65990, fabF4, KSE_67380.
- Alternative to steps 3-4: Acetyl-CoA + Malonyl-[acyl-carrier protein] <=> Acetoacetyl-[acp]. Acetyl-CoA + Malonyl-[acyl-carrier protein] <=> Acetoacetyl-[acp] + CoA + CO2 (R10707, EC 2.3.1.180). Catalysed by 3-oxoacyl-[acyl-carrier-protein] synthase III: fabH1 (KSE_24980), KSE_27260, KSE_27270, fabH2 (KSE_27340), fabH3 (KSE_33040), KSE_65240, fabH5 (KSE_65510), KSE_65850, KSE_65900, KSE_67490, fabH6 (KSE_71440), fabH8 (KSE_73340).

[Reaction sequence 67 (genes listed for only part of it)]
Step 1: D-Gluconic acid <=> 2-Dehydro-3-deoxy-D-gluconate. Reaction R01538. No gene is listed for this step.
Step 2: 2-Dehydro-3-deoxy-D-gluconate <=> 2-Dehydro-3-deoxy-6-phospho-D-gluconate. ATP + 2-Dehydro-3-deoxy-D-gluconate <=> ADP + 2-Dehydro-3-deoxy-6-phospho-D-gluconate (R01541, EC 2.7.1.45). Catalysed by 2-dehydro-3-deoxygluconokinase: KSE_64880.
Step 3: 2-Dehydro-3-deoxy-6-phospho-D-gluconate <=> D-Glyceraldehyde 3-phosphate + Pyruvate (R05605, EC 4.1.2.14). Catalysed by 2-dehydro-3-deoxyphosphogluconate aldolase / (4S)-4-hydroxy-2-oxoglutarate aldolase: KSE_64910.
Step 4: D-Glyceraldehyde 3-phosphate <=> 3-Phospho-D-glyceroyl phosphate. Reaction R01061 (gap2, gap1, KSE_60240), as in step 6 of reaction sequence 6.
Step 5: 3-Phospho-D-glyceroyl phosphate <=> 3-Phospho-D-glycerate. Reaction R01512 (pgk), as in step 7 of reaction sequence 6.

[Reaction sequence 68 (genes listed for only part of it)]
Step 1: GTP <=> (8S)-3',8-Cyclo-7,8-dihydroguanosine 5'-triphosphate. GTP + S-Adenosyl-L-methionine + Reduced acceptor <=> (8S)-3',8-Cyclo-7,8-dihydroguanosine 5'-triphosphate + 5'-Deoxyadenosine + L-Methionine + Acceptor (R09394, EC 4.1.99.22). Catalysed by GTP 3',8-cyclase: KSE_46850, KSE_63810.
Step 2: (8S)-3',8-Cyclo-7,8-dihydroguanosine 5'-triphosphate <=> Precursor Z. (8S)-3',8-Cyclo-7,8-dihydroguanosine 5'-triphosphate + H2O <=> Precursor Z + Diphosphate (R11372, EC 4.6.1.17). Catalysed by cyclic pyranopterin monophosphate synthase: moaC (KSE_45870).
Step 3: Precursor Z <=> Molybdopterin. Precursor Z + 2 Thiocarboxy-[sulfur-carrier protein] <=> Molybdopterin + 2 Sulfur-carrier protein (R09395, EC 2.8.1.12). Catalysed by molybdopterin synthase catalytic subunit: moaE (KSE_49060).
Step 4: Molybdopterin <=> Adenylated molybdopterin. Reaction R09726. No gene is listed for this step.
Step 5: Adenylated molybdopterin <=> Molybdoenzyme molybdenum cofactor. Adenylated molybdopterin + Molybdate <=> Molybdoenzyme molybdenum cofactor + AMP + H2O (R09735, EC 2.10.1.1). Catalysed by molybdopterin molybdotransferase: moeA2 (KSE_38760), moeA1 (KSE_45860).

[Reaction sequence 69 (genes listed for only part of it)]
Step 1: L-Lysine <=> Cadaverine. Reaction R00462. No gene is listed for this step.
Step 2: Cadaverine <=> 5-Aminopentanal. Cadaverine + 2-Oxoglutarate <=> 5-Aminopentanal + L-Glutamate (R12214, EC 2.6.1.82). Catalysed by putrescine aminotransferase: KSE_27390, KSE_59440.
Step 3: 5-Aminopentanal <=> 5-Aminopentanoate. Reaction R12215. No gene is listed for this step.
Step 4: 5-Aminopentanoate <=> 5-Oxopentanoate. 5-Aminopentanoate + 2-Oxoglutarate <=> 5-Oxopentanoate + L-Glutamate (R02274, EC 2.6.1.48). Catalysed by 4-aminobutyrate aminotransferase / (S)-3-amino-2-methylpropionate transaminase / 5-aminovalerate transaminase: gabT.
Step 5: 5-Oxopentanoate <=> Glutarate. 5-Oxopentanoate + NAD+ + H2O <=> Glutarate + NADH + H+ (R02401, EC 1.2.1.20). Catalysed by succinate-semialdehyde dehydrogenase / glutarate-semialdehyde dehydrogenase: gabD1, gabD2, KSE_33430.
Step 6: Glutarate + 2-Oxoglutarate <=> (S)-2-Hydroxyglutarate + Succinate. Reaction R12216. No gene is listed for this step.
Step 7: (S)-2-Hydroxyglutarate <=> 2-Oxoglutarate. (S)-2-Hydroxyglutarate + Quinone <=> 2-Oxoglutarate + Hydroquinone (R12217, EC 1.1.5.13). Catalysed by (S)-2-hydroxyglutarate dehydrogenase: KSE_43210.

[Reaction sequence 70 (genes listed for only part of it)]
Step 1: AMP <=> IMP. Reaction R00181. No gene is listed for this step.
Step 2: IMP <=> Inosine. IMP + H2O <=> Inosine + Orthophosphate (R01126, EC 3.1.3.5). Catalysed by 5'-nucleotidase: KSE_43570, KSE_74800; 5'-nucleotidase: KSE_27940; 5'-nucleotidase / UDP-sugar diphosphatase: KSE_05670.
Step 3: From the substrate of step 1: AMP <=> Adenosine. AMP + H2O <=> Adenosine + Orthophosphate (R00183, EC 3.1.3.5). Catalysed by 5'-nucleotidase: KSE_43570, KSE_74800; 5'-nucleotidase: KSE_27940; 5'-nucleotidase / UDP-sugar diphosphatase: KSE_05670.
Step 4: Adenosine <=> Inosine. Adenosine + H2O <=> Inosine + Ammonia (R01560, EC 3.5.4.4). Catalysed by adenosine deaminase: add2 (KSE_30210), add3 (KSE_32090), KSE_60820; purine-nucleoside/S-methyl-5'-thioadenosine phosphorylase / adenosine deaminase: KSE_21200.
Step 5: Inosine <=> Hypoxanthine. Inosine + Orthophosphate <=> Hypoxanthine + alpha-D-Ribose 1-phosphate (R01863, EC 2.4.2.1). Catalysed by purine-nucleoside phosphorylase: punA (KSE_29910); purine-nucleoside/S-methyl-5'-thioadenosine phosphorylase / adenosine deaminase: KSE_21200; purine/pyrimidine-nucleoside phosphorylase: KSE_03990.
Step 6: Hypoxanthine <=> Xanthine. Reaction R01768 or R01769. No gene is listed for this step.
Step 7: Xanthine <=> Urate. Reaction R02103 or R02107. No gene is listed for this step.

[Reaction sequence 71 (genes listed for only part of it)]
Step 1: L-Glutamate + L-Cysteine <=> gamma-L-Glutamyl-L-cysteine. ATP + L-Glutamate + L-Cysteine <=> ADP + Orthophosphate + gamma-L-Glutamyl-L-cysteine (R00894, EC 6.3.2.2). Catalysed by glutamate---cysteine ligase: gshA (KSE_64570); glutamate---cysteine ligase / carboxylate-amine ligase: KSE_07400.
Step 2: New starting compound: L-Histidine <=> Hercynine. L-Histidine + 3 S-Adenosyl-L-methionine + H+ <=> Hercynine + 3 S-Adenosyl-L-homocysteine (R01169, EC 2.1.1.44). Catalysed by L-histidine Nalpha-methyltransferase: KSE_64540.
Step 3: gamma-L-Glutamyl-L-cysteine + Hercynine <=> gamma-L-Glutamyl-S-(hercyn-2-yl)-L-cysteine S-oxide. Hercynine + gamma-L-Glutamyl-L-cysteine + Oxygen <=> gamma-L-Glutamyl-S-(hercyn-2-yl)-L-cysteine S-oxide + H2O (R11013, EC 1.14.99.50). Catalysed by gamma-glutamyl hercynylcysteine S-oxide synthase: KSE_64560.
Step 4: gamma-L-Glutamyl-S-(hercyn-2-yl)-L-cysteine S-oxide <=> S-(Hercyn-2-yl)-L-cysteine S-oxide. gamma-L-Glutamyl-S-(hercyn-2-yl)-L-cysteine S-oxide + H2O <=> S-(Hercyn-2-yl)-L-cysteine S-oxide + L-Glutamate (R11021, EC 3.5.1.118). Catalysed by gamma-glutamyl hercynylcysteine S-oxide hydrolase: KSE_64550.
Step 5: S-(Hercyn-2-yl)-L-cysteine S-oxide <=> Ergothioneine. Reaction R11023. No gene is listed for this step.

[Reaction sequence 72]
Step 1: Chorismate <=> Prephenate (R01715, EC 5.4.99.5). Catalysed by chorismate mutase: KSE_27830.
Step 2: Prephenate <=> Phenylpyruvate. Prephenate <=> Phenylpyruvate + H2O + CO2 (R01373, EC 4.2.1.51). Catalysed by prephenate dehydratase: pheA (KSE_40980).
Step 3: Phenylpyruvate <=> L-Phenylalanine. L-Phenylalanine + 2-Oxoglutarate <=> Phenylpyruvate + L-Glutamate (R00694, EC 2.6.1.1, 2.6.1.9). Catalysed by aspartate aminotransferase: aspC; histidinol-phosphate aminotransferase: hisC, pat, cobC.

[Reaction sequence 73 (genes listed for only part of it)]
Step 1: Phosphoenolpyruvate <=> (2R)-O-Phospho-3-sulfolactate. Reaction R07476. No gene is listed for this step.

This pathway is Metabolic pathways - Kitasatospora setae.
KEGG pathway ksk01100
